One subsystem of Path2Models BMID000000140430, a genome-scale metabolic model of Methylomicrobium alcaliphilum (strain DSM 19304 / NCIMB 14124 / VKM B-2133 / 20Z): 1 reaction and 1 gene.
The model assigns no subsystems; reactions are grouped by the KEGG pathway of their KEGG reaction, so a group may be only a fragment of its pathway. Arrows are two-way because the pipeline did not curate directions.

1. (S)-3-hydroxyacyl-CoA:NAD+ oxidoreductase, EC 1.1.1.157, 1.1.1.35
   H(+) + NADH(2-) + 3-oxoadipyl-CoA(5-) <-> 3-hydroxyadipyl-CoA + NAD(+)  (intracellular)
   Genes: MetaCyc_GJFB_456_MONOMER

Subsystem: Caprolactam degradation